1496.5035.PATRIC.KEGGprot.bhi (csbl/cdifficile_diet_interactions): Butanoate metabolism
Organism: an organism or community that the file does not name
7 reactions and 16 genes.
The model file names no subsystems; reactions are grouped by the subsystem or pathway that their identifiers have in BiGG, VMH, KEGG or MetaCyc, so a group may be only a fragment of its pathway.
Identifiers like cdf:CD630_23410 are KEGG genes, often of other species, which seem to stand in for this genome's matching genes.

- 3-Butenoyl-CoA <-> Crotonyl-CoA in the cytosol. Vinylacetyl-CoA delta3-delta2-isomerase (EC 5.3.3.3), encoded by cdf:CD630_23410.
- Butyryl-CoA + Phosphate <-> Butanoylphosphate + CoA in the cytosol. Butanoyl-Coa:Phosphate Butanoyltransferase (EC 2.3.1.19), encoded by cni:Calni_0776 or ddf:DEFDS_1240 or cdf:CD630_24250 or cdf:CD630_07150 or cdf:CD630_01120.
- Butyrate + ATP <-> ADP + Butanoylphosphate in the cytosol. Atp:Butanoate 1-Phosphotransferase (EC 2.7.2.7), encoded by cdf:CD630_01130 or cdf:CD630_24260 or cdf:CD630_23790.
- NADPH + H+ + Succinyl-CoA <-> NADP + CoA + 4-Oxobutanoate in the cytosol. Succinate-Semialdehyde:Nadp+ Oxidoreductase (Coa-Acylating) (EC 1.2.1.76), encoded by cdf:CD630_23420.
- 4-Oxobutanoate + NADH + H+ <-> 4-Hydroxybutanoate + NAD in the cytosol. 4-Hydroxybutanoate:NAD+ oxidoreductase (EC 1.1.1.61, 1.2.1.16), encoded by cdc:CD196_2181.
- Acetyl-CoA + 4-Hydroxybutanoate <-> 4-Hydroxybutyryl-CoA + Acetate in the cytosol. RXN-8889 (EC 2.8.3.-), encoded by med:MELS_0437 or ctyk:CTK_C07660 or cdf:CD630_23390.
- Acetate + Butyryl-CoA <-> Acetyl-CoA + Butyrate in the cytosol. Butanoyl-CoA:acetate CoA-transferase (EC 2.8.3.8), encoded by cdc:CD196_2518 or cdc:CD196_2519.

Genes: cdf:CD630_23410, cni:Calni_0776, ddf:DEFDS_1240, cdf:CD630_24250, cdf:CD630_07150, cdf:CD630_01120, cdc:CD196_2181, cdf:CD630_01130, cdf:CD630_24260, cdf:CD630_23790, med:MELS_0437, ctyk:CTK_C07660, cdf:CD630_23390, cdc:CD196_2518, cdc:CD196_2519, cdf:CD630_23420